One subsystem of 1316411.3 (emmamglass/Bacterial_Pathogens_GENRE_Database), a genome-scale metabolic model of Streptococcus sp. HSISS2: 9 reactions and 15 genes.
The model file names no subsystems; reactions are grouped by the subsystem or pathway that their identifiers have in BiGG, VMH, KEGG or MetaCyc, so a group may be only a fragment of its pathway.
Identifiers like cgy:CGLY_07310 are KEGG genes, often of other species, which seem to stand in for this genome's matching genes.

reaction | equation | compartment | EC | gene rule | PMID
Acyl-Coa:1,2-Diacyl-Sn-Glycerol O-Acyltransferase | Triglyceride + CoA <=> 1,2-Diacyl-sn-glycerol + Acyl-CoA | cytosol | 2.3.1.20 | cgy:CGLY_07310 | -
UDPglucose:1,2-diacylglycerol 3-D-glucosyltransferase | UDP-glucose + 1,2-Diacyl-sn-glycerol <=> Glcbeta1->3acyl2Gro + UDP | cytosol | 2.4.1.157, 2.4.1.336 | mko:MKLM6_1824 or stri:C7M71_001420 | -
Diglucosyl diacylglycerol synthase | Glcbeta1->3acyl2Gro + UDP-glucose <=> Diglucosyl-diacylglycerol + UDP | cytosol | 2.4.1.-, 2.4.1.315 | mko:MKLM6_1824 | -
Phosphatidylglycerol:Membrane-Derived-Oligosaccharide-D-Glucose Glycerophosphotransferase | Phosphatidylglycerol + Diglucosyl-diacylglycerol <=> Glycerophosphoglycoglycerolipid + 1,2-Diacyl-sn-glycerol | cytosol | 2.7.8.20 | orn:DV701_17895 or strs:SSAL8618_03575 | -
ATP:1,2-diacylglycerol 3-phosphotransferase | ATP + 1,2-Diacyl-sn-glycerol <=> 1,2-diacyl-sn-glycerol 3-phosphate + ADP + H+ | cytosol | 2.7.1.107 | ssah:HSISS4_01458 or apr:Apre_0330 or jeo:JMA_07860 or sje:AAV35_001005 or play:DNR44_000910 | -
Acyl-Coa:1-Acyl-Sn-Glycerol-3-Phosphate 2-O-Acyltransferase | CoA + 2 H+ + 1,2-diacyl-sn-glycerol 3-phosphate <=> 1-Acyl-sn-glycerol 3-phosphate + Acyl-CoA | cytosol | 2.3.1.51 | ssr:SALIVB_1662 | -
acyl-CoA:sn-glycerol-3-phosphate 1-O-acyltransferase | H+ + Glycerol-3-phosphate + Acyl-CoA <=> 1-Acyl-sn-glycerol 3-phosphate + CoA | cytosol | 2.3.1.15 | ssr:SALIVB_0040 or ssah:HSISS4_00507 | -
Glycerol:Nad+ 2-Oxidoreductase | NAD + Glycerol <=> NADH + H+ + Glycerone | cytosol | 1.1.1.6 | stj:SALIVA_1414 | -
Digalactosyl-diacylglycerol galactohydrolase | 2,3-Di-O-acyl-1-O-(6-O-alpha-D-galactosyl-beta-D-galactosyl)-D- glycerol + H2O <=> MGDG + alpha-D-Galactose | cytosol | 3.2.1.22 | slu:KE3_0146 | -

Genes: cgy:CGLY_07310, mko:MKLM6_1824, stri:C7M71_001420, ssah:HSISS4_01458, apr:Apre_0330, jeo:JMA_07860, sje:AAV35_001005, play:DNR44_000910, ssr:SALIVB_0040, ssah:HSISS4_00507, orn:DV701_17895, strs:SSAL8618_03575, stj:SALIVA_1414, ssr:SALIVB_1662, slu:KE3_0146

Subsystem: Glycerolipid metabolism